One subsystem of jmc_AM1_KO (jeremymchacon/comets_protocols), a genome-scale metabolic model of an organism or community that the file does not name: 54 reactions.
The model file names no subsystems; reactions are grouped by the subsystem or pathway that their identifiers have in BiGG, VMH, KEGG or MetaCyc, so a group may be only a fragment of its pathway.

1. HBUTt6
   3hbut-R [extracellular space] + H+ [extracellular space] <=> 3hbut-R [cytosol] + H+ [cytosol]

2. ACt3
   Acetate [cytosol] + H+ [extracellular space] <=> Acetate [extracellular space] + H+ [cytosol]

3. L-alanine transport via ABC system
   ala-L [extracellular space] + ATP C10H12N5O13P3 [cytosol] + H2O [cytosol] => ADP C10H12N5O10P2 [cytosol] + ala-L [cytosol] + H+ [cytosol] + Phosphate [cytosol]

4. L-aspartate transport via ABC system, EC 3.6.3.21
   asp-L [extracellular space] + ATP C10H12N5O13P3 [cytosol] + H2O [cytosol] => ADP C10H12N5O10P2 [cytosol] + asp-L [cytosol] + H+ [cytosol] + Phosphate [cytosol]

5. ATPS3
   ADP C10H12N5O10P2 [cytosol] + Phosphate [cytosol] + 3 H+ [extracellular space] => ATP C10H12N5O13P3 [cytosol] + 2 H+ [cytosol] + H2O [cytosol]

6. Iron (II) transport via ABC system
   Fe2+ [extracellular space] + ATP C10H12N5O13P3 [cytosol] + H2O [cytosol] => ADP C10H12N5O10P2 [cytosol] + Fe2+ [cytosol] + H+ [cytosol] + Phosphate [cytosol]

7. Iron (III) transport via ABC system, EC 3.6.3.30
   Iron (Fe3+) [extracellular space] + ATP C10H12N5O13P3 [cytosol] + H2O [cytosol] => ADP C10H12N5O10P2 [cytosol] + Iron (Fe3+) [cytosol] + H+ [cytosol] + Phosphate [cytosol]

8. Iron  III  dicitrate transport via ABC system
   2 Citrate [extracellular space] + ATP C10H12N5O13P3 [cytosol] + H2O [cytosol] + Iron (Fe3+) [extracellular space] => ADP C10H12N5O10P2 [cytosol] + 2 Citrate [cytosol] + Iron (Fe3+) [cytosol] + H+ [cytosol] + Phosphate [cytosol]

9. L-glutamate transport via ABC system, EC 3.6.3.21
   glu-L [extracellular space] + ATP C10H12N5O13P3 [cytosol] + H2O [cytosol] => ADP C10H12N5O10P2 [cytosol] + glu-L [cytosol] + H+ [cytosol] + Phosphate [cytosol]

10. Glycine betaine transport via ABC system
   Glycine betaine [extracellular space] + ATP C10H12N5O13P3 [cytosol] + H2O [cytosol] => Glycine betaine [cytosol] + ADP C10H12N5O10P2 [cytosol] + H+ [cytosol] + Phosphate [cytosol]

11. GLYBt6
   Glycine betaine [extracellular space] + H+ [extracellular space] <=> Glycine betaine [cytosol] + H+ [cytosol]

12. L-isoleucine transport via ABC system
   ile-L [extracellular space] + ATP C10H12N5O13P3 [cytosol] + H2O [cytosol] => ADP C10H12N5O10P2 [cytosol] + H+ [cytosol] + ile-L [cytosol] + Phosphate [cytosol]

13. L-leucine transport via ABC system
   leu-L [extracellular space] + ATP C10H12N5O13P3 [cytosol] + H2O [cytosol] => ADP C10H12N5O10P2 [cytosol] + H+ [cytosol] + leu-L [cytosol] + Phosphate [cytosol]

14. Manganese transport via ABC system, EC 3.6.3.35
   Manganese [extracellular space] + ATP C10H12N5O13P3 [cytosol] + H2O [cytosol] => ADP C10H12N5O10P2 [cytosol] + H+ [cytosol] + Manganese [cytosol] + Phosphate [cytosol]

15. Molybdate transport via ABC system, EC 3.6.3.29
   Molybdate [extracellular space] + ATP C10H12N5O13P3 [cytosol] + H2O [cytosol] => ADP C10H12N5O10P2 [cytosol] + H+ [cytosol] + Molybdate [cytosol] + Phosphate [cytosol]

16. PPNabc
   ppn [extracellular space] + ATP C10H12N5O13P3 [cytosol] + H2O [cytosol] => ppn [cytosol] + ADP C10H12N5O10P2 [cytosol] + H+ [cytosol] + Phosphate [cytosol]

17. L-proline transport via ABC system
   pro-L [extracellular space] + ATP C10H12N5O13P3 [cytosol] + H2O [cytosol] => ADP C10H12N5O10P2 [cytosol] + H+ [cytosol] + Phosphate [cytosol] + pro-L [cytosol]

18. Putrescine transport via ABC system, EC 3.6.3.31
   Putrescine [extracellular space] + ATP C10H12N5O13P3 [cytosol] + H2O [cytosol] => ADP C10H12N5O10P2 [cytosol] + H+ [cytosol] + Phosphate [cytosol] + Putrescine [cytosol]

19. Sulfate transport via ABC system, EC 3.6.3.25
   Sulfate [extracellular space] + ATP C10H12N5O13P3 [cytosol] + H2O [cytosol] => ADP C10H12N5O10P2 [cytosol] + H+ [cytosol] + Phosphate [cytosol] + Sulfate [cytosol]

20. L-valine transport via ABC system
   val-L [extracellular space] + ATP C10H12N5O13P3 [cytosol] + H2O [cytosol] => ADP C10H12N5O10P2 [cytosol] + H+ [cytosol] + Phosphate [cytosol] + val-L [cytosol]

21. WO4abc
   Tungstate [extracellular space] + ATP C10H12N5O13P3 [cytosol] + H2O [cytosol] <=> wo4 [cytosol] + ADP C10H12N5O10P2 [cytosol] + H+ [cytosol] + Phosphate [cytosol]

22. ZN2abc1
   Zinc [cytosol] + ATP C10H12N5O13P3 [cytosol] + H2O [cytosol] => Zinc [extracellular space] + ADP C10H12N5O10P2 [cytosol] + H+ [cytosol] + Phosphate [cytosol]

23. ARSt
   Arsenate AsHO4 [extracellular space] + H+ [extracellular space] <=> Arsenate AsHO4 [cytosol] + H+ [cytosol]

24. CELL_t
   cell [cytosol] => cell [extracellular space]

25. Major Facilitator(MFS) TCDB:2.A.1.14.6
   Chloride [extracellular space] <=> Chloride [cytosol]

26. Cobalt (Co+2) transport via diffusion (extracellular to cytoplasm)
   Co2+ [cytosol] <=> Co2+ [extracellular space]

27. Cytidine transport in via proton symport
   Cytidine [extracellular space] + H+ [extracellular space] => Cytidine [cytosol] + H+ [cytosol]

28. GLCNt2
   glcn-D [extracellular space] + H+ [extracellular space] <=> glcn-D [cytosol] + H+ [cytosol]

29. GLYCt5ir
   Glycerol [cytosol] => Glycerol [extracellular space]

30. GLYC_t
   Glycogen C6H10O5 [cytosol] => Glycogen C6H10O5 [extracellular space]

31. L-LACt2
   lac-L [extracellular space] + H+ [extracellular space] <=> lac-L [cytosol] + H+ [cytosol]

32. Manganese transport in via proton symport
   H+ [extracellular space] + Manganese [extracellular space] => H+ [cytosol] + Manganese [cytosol]

33. NAt7
   Sodium [cytosol] + H+ [extracellular space] <=> Sodium [extracellular space] + H+ [cytosol]

34. PIt6
   Phosphate [extracellular space] + H+ [extracellular space] <=> H+ [cytosol] + Phosphate [cytosol]

35. Sulfate transport in via proton symport
   H+ [extracellular space] + Sulfate [extracellular space] => H+ [cytosol] + Sulfate [cytosol]

36. SUCCt6
   H+ [extracellular space] + Succinate [extracellular space] <=> H+ [cytosol] + Succinate [cytosol]

37. THD4
   NADH [cytosol] + NADP+ [cytosol] + H+ [extracellular space] => H+ [cytosol] + NAD+ [cytosol] + NADPH [cytosol]

38. Thymidine transport in via proton symport
   Thymidine C10H14N2O5 [extracellular space] + H+ [extracellular space] => H+ [cytosol] + Thymidine C10H14N2O5 [cytosol]

39. URAt6
   Uracil [extracellular space] + H+ [extracellular space] <=> H+ [cytosol] + Uracil [cytosol]

40. URIt6
   H+ [extracellular space] + Uridine [extracellular space] <=> H+ [cytosol] + Uridine [cytosol]

41. H2Ot5
   H2O [extracellular space] <=> H2O [cytosol]

42. Pyrophosphate energized proton pump, EC 3.6.1.1
   H2O [cytosol] + Diphosphate [cytosol] => 2 Phosphate [cytosol] + H+ [extracellular space]

43. HEMEOt
   Heme O C49H56FeN4O5 [cytosol] => Heme O C49H56FeN4O5 [extracellular space]

44. Magnesium transport in/out via permease (no H+)
   mg2 [cytosol] <=> mg2 [extracellular space]

45. OH1t
   Hydroxide ion HO [extracellular space] <=> Hydroxide ion HO [cytosol]

46. Potassium ABC transporter, EC 3.6.3.10, 3.6.3.12
   Potassium [extracellular space] + ATP C10H12N5O13P3 [cytosol] + H2O [cytosol] => ADP C10H12N5O10P2 [cytosol] + H+ [cytosol] + Potassium [cytosol] + Phosphate [cytosol]

47. Kt4
   Potassium [cytosol] + H+ [extracellular space] <=> H+ [cytosol] + Potassium [extracellular space]

48. Fald_trans
   Formaldehyde [periplasm] + H+ [extracellular space] => Formaldehyde [cytosol] + H+ [cytosol]

49. CYOO2
   2 Ferrocytochrome c C42H53FeN8O6S2 [cytosol] + 4 H+ [cytosol] + 0.5 O2 [cytosol] => 2 Ferricytochrome c C42H52FeN8O6S2 [cytosol] + H2O [cytosol] + 2 H+ [extracellular space]

50. CYOR2u8
   2 Ferricytochrome c C42H52FeN8O6S2 [cytosol] + ubq8h2 [cytosol] => 2 Ferrocytochrome c C42H53FeN8O6S2 [cytosol] + ubq8 [cytosol] + 2 H+ [extracellular space]

51. NADH1u8
   2 H+ [cytosol] + NADH [cytosol] + ubq8 [cytosol] => NAD+ [cytosol] + ubq8h2 [cytosol] + H+ [extracellular space]

52. PQQOR2u8
   2 Ferricytochrome c C42H52FeN8O6S2 [cytosol] + PQQ (pyrroloquinoline-quinone) reduced form [cytosol] => PQQ (Pyrroloquinoline-quinone) oxidized form [cytosol] + 2 Ferrocytochrome c C42H53FeN8O6S2 [cytosol] + 2 H+ [extracellular space]

53. MeaDH2
   mea [extracellular space] + H2O [cytosol] + PQQ (Pyrroloquinoline-quinone) oxidized form [cytosol] => Ammonia [cytosol] + PQQ (pyrroloquinoline-quinone) reduced form [cytosol] + Formaldehyde [periplasm]

54. MeohDH2
   Methanol [extracellular space] + PQQ (Pyrroloquinoline-quinone) oxidized form [cytosol] => PQQ (pyrroloquinoline-quinone) reduced form [cytosol] + Formaldehyde [periplasm]

Subsystem: Transport